One subsystem of Genome-scale model of Yarrowia lipolytica W29 (yhong075-sketch/iyali26_gem), a genome-scale metabolic model of Yarrowia lipolytica: 15 reactions and 25 genes.

1. 1,3-beta-glucan synthase, EC 2.4.1.34
   UDP-D-glucose [cytoplasm] => (1-3)-beta-D-glucan [endosome] + H+_p+1 [cytoplasm] + UDP [cytoplasm]
   Genes: YALI1_C01944g or YALI1_E25018g

2. trehalose-phosphatase, EC 3.1.3.12
   H2O + alpha,alpha-trehalose 6-phosphate + 2 H+_p+1 => phosphate + trehalose  (cytoplasm)
   Genes: YALI1_D17620g

3. alpha,alpha-trehalase, EC 3.2.1.28
   H2O + trehalose => 2 D-glucose  (cytoplasm)
   Genes: YALI1_D19108g

4. glucose 1-dehydrogenase, EC 1.1.1.47
   D-glucose <=> D-Glucono-1,5-lactone  (cytoplasm)
   Genes: COBRAProtein997

5. (1-6)-beta-glucan synthase
   UDP-D-glucose [cytoplasm] => H+_p+1 [cytoplasm] + UDP [cytoplasm] + (1-6)-beta-D-glucan [endosome]
   Genes: YALI1_C19943g

6. alpha,alpha-trehalose-phosphate synthase (UDP-forming), EC 2.4.1.15
   UDP-D-glucose + D-glucose 6-phosphate => H+_p+1 + UDP + alpha,alpha-trehalose 6-phosphate  (cytoplasm)
   Genes: YALI1_D17620g and COBRAProtein163 and YALI1_E36568g

7. exo-1,3-beta-glucan glucohydrase, EC 3.2.1.58, 3.2.1.39
   H2O + (1-3)-beta-D-glucan => D-glucose  (extracellular)
   Genes: COBRAProtein302 or YALI1_B05024g or COBRAProtein297 or YALI1_C16932g or YALI1_B23300g or YALI1_E40502g

8. glycogen (starch) synthase, EC 2.4.1.11
   UDP-D-glucose + H2O => H+_p+1 + UDP + glycogen  (cytoplasm)
   Genes: (YALI1_C29104g and YALI1_F24667g) or (YALI1_F12176g and YALI1_F24667g)

9. glucan 1,4-alpha-glucosidase, EC 3.2.1.3
   H2O + glycogen => D-glucose  (cytoplasm)
   Genes: YALI1_A20063g

10. glycogen phosphorylase, EC 2.4.1.1
   phosphate + glycogen => D-glucose 1-phosphate  (cytoplasm)
   Genes: YALI1_F06351g

11. cellobiose glucohydrolase, EC 3.2.1.21
   H2O + cellobiose => 2 D-glucose  (cytoplasm)
   Genes: YALI1_F02592g or YALI1_D22997g or YALI1_B18845g

12. UDP-D-glucuronate carboxy-lyase, EC 4.1.1.35
   UDP-D-glucuronate => CO2 + UDP-D-xylose  (cytoplasm)
   Genes: YALI1_D06883g

13. UDP-glucose:glycogen 4-alpha-D-glucosyltransferase, EC 2.4.1.11
   UDP-D-glucose + H2O => H+_p+1 + UDP + Amylose  (cytoplasm)
   Genes: YALI1_F24667g

14. 1,4-alpha-D-Glucan:1,4-alpha-D-glucan 6-alpha-D-(1,4-alpha-D-glucano)-transferase, EC 2.4.1.18
   Amylose => H2O + Starch  (cytoplasm)
   Genes: COBRAProtein1033

15. 1,4-alpha-D-Glucan glucohydrolase, EC 3.2.1.3
   H2O + Starch => D-glucose  (cytoplasm)
   Genes: YALI1_E06056g

Subsystem: Starch and sucrose metabolism